One subsystem of Model Exported from COBRA Toolbox (emilpaulitz/PCM), a genome-scale metabolic model of an organism or community that the file does not name: 28 reactions and 45 genes.

- NADP+ + Chlorophyllide a <=> NADPH + H+, proton + Protochlorophyllide in the chloroplast. Chlorophyllide-a:NADP+ 7,8-oxidoreductase (EC 1.3.1.33), encoded by LOC110878761 or LOC110941858.
- NADPH + H+, proton + L-Glutamyl-tRNA(Glu) <=> NADP+ + tRNA(Glu) + S-4-Amino-5-oxopentanoate in the chloroplast. L-glutamate-semialdehyde: NADP+ oxidoreductase(L-glutamyl-tRNA(Glu)-forming) (EC 1.2.1.70), encoded by LOC110883761 or LOC110940197.
- S-4-Amino-5-oxopentanoate => 5-Aminolevulinate in the chloroplast. (S)-4-Amino-5-oxopentanoate 4,5-aminomutase (EC 5.4.3.8), encoded by LOC110879944 or LOC110910990 or lcl_NC_035434.2_prot_XP_022011249.1_391 or lcl_NC_035448.2_prot_XP_022017970.2_97.
- 2 5-Aminolevulinate => 2 H2O, water + H+, proton + Porphobilinogen in the chloroplast. porphobilinogen synthase (EC 4.2.1.24), encoded by LOC110920775 or lcl_NC_035449.2_prot_XP_022020661.1_3193 or lcl_NC_035449.2_prot_XP_022020662.1_3194. KEGG R00036.
- H2O, water + 4 Porphobilinogen => 4 Ammonia + Hydroxymethylbilane in the chloroplast. uroporphyrinogen I synthetase d0 (EC 2.5.1.61), encoded by LOC110866015 or LOC110941586. KEGG R00084.
- Hydroxymethylbilane <=> H2O, water + Uroporphyrinogen_III in the chloroplast. URO-synthase_d0 (EC 4.2.1.75), no gene assigned. KEGG R03165.
- H2O, water + Adenosine 5-triphosphate + Magnesium_cation + Protoporphyrin <=> Adenosine 5-diphosphate + Orthophosphate + 3 H+, proton + Magnesium_protoporphyrin in the chloroplast. Mg-protoporphyrin IX magnesio-lyase d0 (EC 6.6.1.1), encoded by (lcl_NC_035446.2_prot_XP_022005936.1_3398 and lcl_NC_035449.2_prot_XP_022021691.1_3449 and (lcl_NC_035442.2_prot_XP_021987999.1_1448 or lcl_NC_035442.2_prot_XP_021988632.1_1452)) or (lcl_NC_035446.2_prot_XP_022005936.1_3398 and (lcl_NC_035442.2_prot_XP_021987999.1_1448 or lcl_NC_035442.2_prot_XP_021988632.1_1452) and (lcl_NC_035448.2_prot_XP_021992795.1_3207 or lcl_NC_035449.2_prot_XP_022021691.1_3449)). KEGG R03877.
- NADP+ + Divinyl chlorophyllide a <=> NADPH + 3 H+, proton + Divinylprotochlorophyllide in the chloroplast. chlorophyllide-a:NADP+ 7,8-oxidoreductase (EC 1.3.1.33), encoded by LOC110878761 or LOC110941858.
- NADPH + H+, proton + Divinylprotochlorophyllide => NADP+ + Protochlorophyllide in the chloroplast. chlorophyllide-a:NADP+ oxidoreductase (EC 1.3.1.75), no gene assigned.
- NADPH + O2, oxygen + H+, proton + Chlorophyllide a => H2O, water + NADP+ + 7(1)-Hydroxychlorophyllide_a in the chloroplast. chlorophyllide-a,NADPH:oxygen 7(1)-oxidoreductase (hydroxylating) (EC 1.14.13.122), encoded by LOC110889494.
- O2, oxygen + 4 H+, proton + 4 Fe2+ <=> 2 H2O, water + 4 Fe3+ in the chloroplast. Fe(II):oxygen oxidoreductase; (EC 1.16.3.1), encoded by LOC110872693 or LOC110915343 or LOC110921373 or lcl_NC_035437.2_prot_XP_022021385.1_1698 or lcl_NC_035439.2_prot_XP_021973961.1_3233 or lcl_NC_035440.2_prot_XP_021977245.1_1592 or lcl_NC_035446.2_prot_XP_022006439.1_4167 or lcl_NC_035448.2_prot_XP_022015717.1_1717.
- NADPH + O2, oxygen + H+, proton + 7(1)-Hydroxychlorophyllide_a => 2 H2O, water + NADP+ + Chlorophyllide_b in the chloroplast. 7(1)-hydroxychlorophyllide-a,NADPH:oxygen 7(1)-oxidoreductase (EC 1.14.13.122), encoded by LOC110889494.
- 2 H+, proton + [PR010401] Phytyl_diphosphate + Chlorophyllide_b <=> Diphosphate, Pyrophosphate + [PR010401] Chlorophyll_b in the chloroplast. chlorophyll synthase (EC 2.5.1.62), encoded by LOC110865767 or lcl_NC_035438.2_prot_XP_021970770.1_2657 or lcl_NC_035438.2_prot_XP_021970771.1_2656. KEGG R09067.
- H+, proton + Chlorophyllide a + [PR010401] Phytyl_diphosphate <=> Diphosphate, Pyrophosphate + [PR010401] Chlorophyll_a in the chloroplast. chlorophyll synthase (EC 2.5.1.62), encoded by LOC110865767 or lcl_NC_035438.2_prot_XP_021970770.1_2657 or lcl_NC_035438.2_prot_XP_021970771.1_2656. KEGG R06284.
- NAD+ + 7(1)-Hydroxychlorophyll_a <=> NADH + [PR010401] Chlorophyll_b in the chloroplast. chlorophyllide b reductase d0 (EC 1.1.1.294), encoded by LOC110865589 or LOC110886883 or LOC110918628. KEGG R09069.
- NADP+ + 7(1)-Hydroxychlorophyll_a <=> NADPH + [PR010401] Chlorophyll_b in the chloroplast. chlorophyllide b reductase d0 (EC 1.1.1.294), encoded by LOC110865589 or LOC110886883 or LOC110918628. KEGG R09070.
- NAD+ + 7(1)-Hydroxychlorophyllide_a <=> NADH + H+, proton + Chlorophyllide_b in the chloroplast. chlorophyllide b reductase d0 (EC 1.1.1.294), encoded by LOC110865589 or LOC110886883 or LOC110918628. KEGG R08914.
- 2 NADPH + 2 O2, oxygen + 2 H+, proton + Chlorophyllide a => 3 H2O, water + 2 NADP+ + Chlorophyllide_b in the chloroplast. chlorophyllide-a oxygenase (EC 1.14.13.122), encoded by LOC110889494.
- NADP+ + 7(1)-Hydroxychlorophyllide_a <=> NADPH + H+, proton + Chlorophyllide_b in the chloroplast. chlorophyllide b reductase d0 (EC 1.1.1.294), encoded by LOC110865589 or LOC110886883 or LOC110918628. KEGG R08915.
- 4 H+, proton + Uroporphyrinogen_III => 4 CO2, carbon dioxide + Coproporphyrinogen_III in the chloroplast. uroporphyrinogen III decarboxylase d0 (EC 4.1.1.37), encoded by LOC110904940 or LOC110923153 or lcl_NC_035443.2_prot_XP_022023018.1_1955 or lcl_NC_035443.2_prot_XP_022023019.1_1956 or lcl_NC_035446.2_prot_XP_022006495.1_4263. KEGG R03197.
- O2, oxygen + 2 H+, proton + Coproporphyrinogen_III => 2 H2O, water + 2 CO2, carbon dioxide + Protoporphyrinogen_IX in the chloroplast. coproporphyrinogen III oxidase d0 (EC 1.3.3.3), encoded by LOC110930781 or lcl_NC_035435.2_prot_XP_022029853.1_4414. KEGG R03220.
- 3 O2, oxygen + Protoporphyrinogen_IX => 3 Hydrogen peroxide + Protoporphyrin in the chloroplast. protoporphyrinogen-IX:oxygen oxidoreductase (EC 1.3.3.4), encoded by LOC110884411.
- Protoporphyrin + Fe2+ <=> 2 H+, proton + Heme in the chloroplast. protoheme ferro-lyase (protoporphyrin-forming) (EC 4.98.1.1), encoded by lcl_NC_035446.2_prot_XP_035838596.1_1088.
- NADPH + O2, oxygen + H+, proton + Magnesium protoporphyrin monomethyl ester => H2O, water + NADP+ + 13(1)-Hydroxy-magnesium-protoporphyrin IX 13-monomethyl ester in the chloroplast. magnesium-protoporphyrin IX monomethyl ester (oxidative) cyclase (EC 1.14.13.81), encoded by LOC110884853 or lcl_NC_035442.2_prot_XP_021988249.1_1556. KEGG R06265.
- NADPH + O2, oxygen + H+, proton + 13(1)-Hydroxy-magnesium-protoporphyrin IX 13-monomethyl ester => 2 H2O, water + NADP+ + 13(1)-Oxo-magnesium-protoporphyrin IX 13-monomethyl ester in the chloroplast. magnesium-protoporphyrin IX monomethyl ester (oxidative) cyclase (EC 1.14.13.81), encoded by LOC110884853 or lcl_NC_035442.2_prot_XP_021988249.1_1556. KEGG R06266.
- NADPH + O2, oxygen + 13(1)-Oxo-magnesium-protoporphyrin IX 13-monomethyl ester => 2 H2O, water + NADP+ + Divinylprotochlorophyllide in the chloroplast. magnesium-protoporphyrin IX monomethyl ester (oxidative) cyclase (EC 1.14.13.81), encoded by LOC110884853 or lcl_NC_035442.2_prot_XP_021988249.1_1556. KEGG R06267.
- S-Adenosylmethionine + Magnesium_protoporphyrin <=> Adenosylhomocysteine + Magnesium protoporphyrin monomethyl ester in the chloroplast. S-adenosyl-L-methionine:magnesium-protoporphyrin-IX O-methyltransferase (EC 2.1.1.11), no gene assigned.
- Adenosine 5-triphosphate + Glutamate + tRNA(Glu) => Diphosphate, Pyrophosphate + Adenosine 5-monophosphate + L-Glutamyl-tRNA(Glu) in the chloroplast. glutamate-tRNA synthetase (EC 6.1.1.17), encoded by LOC110904518. KEGG R05578.

Subsystem: porphyrin and chlorophyll metabolism